Transport [c, e] in Saccharomyces cerevisiae S288C (part 2 of 2)
Subsystem of The Consensus Genome-Scale Metabolic Model of Yeast (hongzhonglu/digital_cell_course), a genome-scale metabolic model of Saccharomyces cerevisiae S288C. It holds 213 reactions and 89 genes.

127. 3AMP transport via diffusion (extracellular to periplasm) (r_4377)
   3'-AMP [extracellular] <=> 3'-AMP [cytoplasm]
   Note: added after the Biolog update (PR #149); seed:rxn07973;3'-AMP_P Source

128. Palatinose transport in via proton symport (r_4379)
   H+ [extracellular] + 6-O-alpha-D-glucopyranosyl-D-fructofuranose [extracellular] <=> H+ [cytoplasm] + 6-O-alpha-D-glucopyranosyl-D-fructofuranose [cytoplasm]
   Note: added after the Biolog update (PR #149); seed:rxn05629;6-O-alpha-D-glucopyranosyl-D-fructofuranose_C Source

129. Acetylcysteine transport via proton symport (r_4381)
   H+ [extracellular] + N-acetyl-L-cysteine [extracellular] <=> H+ [cytoplasm] + N-acetyl-L-cysteine [cytoplasm]
   Note: added after the Biolog update (PR #149); seed:rxn12528;N-acetyl-L-cysteine_S Source

130. etrathionate transport via diffusion (r_4383)
   tetrathionate [extracellular] <=> tetrathionate [cytoplasm]
   Note: added after the Biolog update (PR #149); bigg:TETtex;tetrathionate_S Source

131. 5-Dehydro-D-gluconate transport via proton symport (r_4385)
   H+ [extracellular] + 5-dehydro-D-gluconate [extracellular] <=> H+ [cytoplasm] + 5-dehydro-D-gluconate [cytoplasm]
   Note: added after the Biolog update (PR #149); rhea:28819;5-dehydro-D-gluconate_C Source

132. ala-L-asp-L transport via proton symport (r_4387)
   H+ [extracellular] + Ala-Asp [extracellular] <=> H+ [cytoplasm] + Ala-Asp [cytoplasm]
   Genes: DAL5 or PTR2
   Note: added after the Biolog update (PR #149); seed:rxn12628;Ala-Asp_N Source

133. 2',3'-Cyclic CMP transport in via proton symport (r_4389)
   H+ [extracellular] + 2',3'-cyclic CMP [extracellular] <=> H+ [cytoplasm] + 2',3'-cyclic CMP [cytoplasm]
   Note: added after the Biolog update (PR #149); seed:rxn11401;2',3'-cyclic CMP_P Source

134. Methanol diffusion (r_4391)
   methanol [cytoplasm] => methanol [extracellular]
   Note: added after the Biolog update (PR #149); rhea:34871;methyl alpha-D-glucopyranoside_C Source

135. alpha-Methyl-D-glucoside transport via proton symport (r_4392)
   H+ [extracellular] + methyl alpha-D-glucopyranoside [extracellular] <=> H+ [cytoplasm] + methyl alpha-D-glucopyranoside [cytoplasm]
   Note: added after the Biolog update (PR #149); seed:rxn12524;methyl alpha-D-glucopyranoside_C Source | MetaNetX ID curated (PR #220)

136. D-tagatose uptake via diffusion (r_4395)
   D-tagatose [extracellular] <=> D-tagatose [cytoplasm]
   Genes: HXT15 or HXT7 or HXT6 or HXT3 or HXT13 or HXT10 or HXT4 or HXT1 or HXT5 or HXT8 or HXT9 or HXT16 or HXT2 or HXT17 or HXT11
   Note: added after the Biolog update (PR #149); D-tagatose_C Source

137. Ala-Gln transport via proton symport (r_4398)
   H+ [extracellular] + Ala-Gln [extracellular] <=> H+ [cytoplasm] + Ala-Gln [cytoplasm]
   Genes: DAL5 or PTR2
   Note: added after the Biolog update (PR #149); seed:rxn12568;Ala-Gln_N Source

138. Ala-Thr transport via proton symport (extracellular to cytosol) (r_4402)
   H+ [extracellular] + Ala-Thr [extracellular] <=> H+ [cytoplasm] + Ala-Thr [cytoplasm]
   Genes: DAL5 or PTR2
   Note: added after the Biolog update (PR #149); Ala-Thr_N Source

139. Gly-Asn transport via proton symport (extracellular to cytosol) (r_4404)
   H+ [extracellular] + Gly-Asn [extracellular] <=> H+ [cytoplasm] + Gly-Asn [cytoplasm]
   Genes: DAL5 or PTR2
   Note: added after the Biolog update (PR #149); Gly-Asn_N Source

140. glycerol 1-phosphate transport (r_4405)
   glycerol 1-phosphate [extracellular] <=> glycerol 1-phosphate [cytoplasm]
   Note: added after the Biolog update (PR #149); glycerol 1-phosphate_P Source

141. D-O-Phosphoserine transport in/out via proton symport (r_4406)
   H+ [extracellular] + O-phosphonatooxy-D-serine(2-) [extracellular] <=> H+ [cytoplasm] + O-phosphonatooxy-D-serine(2-) [cytoplasm]
   Note: added after the Biolog update (PR #149); seed:rxn05639;O-phosphonatooxy-D-serine(2-)_P Source

142. L-alanyl-L-glutamate transport in via proton symport (r_4408)
   H+ [extracellular] + Ala-Glu [extracellular] <=> H+ [cytoplasm] + Ala-Glu [cytoplasm]
   Genes: DAL5 or PTR2
   Note: added after the Biolog update (PR #149); rhea:35131;Ala-Glu_N Source

143. L-Cysteate transport via proton symport (r_4419)
   H+ [extracellular] + L-cysteate [extracellular] <=> H+ [cytoplasm] + L-cysteate [cytoplasm]
   Note: added after the Biolog update (PR #149); seed:rxn12602;L-cysteate_S Source

144. 2-Hydroxyethanesulfonate transport via proton symport (r_4421)
   H+ [extracellular] + 2-hydroxyethane-1-sulfonate [extracellular] <=> H+ [cytoplasm] + 2-hydroxyethane-1-sulfonate [cytoplasm]
   Note: added after the Biolog update (PR #149); seed:rxn12535;2-hydroxyethane-1-sulfonate_S Source

145. 3-Oxalomalate transport via proton symport (r_4422)
   H+ [extracellular] + 3-oxalomalate(3-) [extracellular] <=> H+ [cytoplasm] + 3-oxalomalate(3-) [cytoplasm]
   Note: added after the Biolog update (PR #149); seed:rxn12545;3-oxalomalate(3-)_C Source

146. Gly-Gln transport via proton symport (r_4424)
   H+ [extracellular] + Gly-Gln [extracellular] <=> H+ [cytoplasm] + Gly-Gln [cytoplasm]
   Genes: DAL5 or PTR2
   Note: added after the Biolog update (PR #149); seed:rxn12555;Gly-Gln_N Source

147. N-Acetylmethionine transport via proton symport (r_4427)
   H+ [extracellular] + N(alpha)-acetyl-L-methionine [extracellular] <=> H+ [cytoplasm] + N(alpha)-acetyl-L-methionine [cytoplasm]
   Note: added after the Biolog update (PR #149); seed:rxn12570;N(alpha)-acetyl-L-methionine_S Source

148. Phosphotyrosine transport via proton symport (r_4428)
   H+ [extracellular] + O(4)-phospho-L-tyrosine [extracellular] <=> H+ [cytoplasm] + O(4)-phospho-L-tyrosine [cytoplasm]
   Note: added after the Biolog update (PR #149); seed:rxn12580;O(4)-phospho-L-tyrosine_P Source

149. Ala-His transport via proton symport (r_4429)
   H+ [extracellular] + Ala-His [extracellular] <=> H+ [cytoplasm] + Ala-His [cytoplasm]
   Genes: DAL5 or PTR2
   Note: added after the Biolog update (PR #149); seed:rxn12594;Ala-His_N Source

150. thymidine 3-monophosphate transport (r_4433)
   thymidine 3'-monophosphate [extracellular] <=> thymidine 3'-monophosphate [cytoplasm]
   Note: added after the Biolog update (PR #149); thymidine 3'-monophosphate_P Source

151. thymidine 5-monophosphate transport (r_4434)
   thymidine 5'-monophosphate [extracellular] <=> thymidine 5'-monophosphate [cytoplasm]
   Note: added after the Biolog update (PR #149); thymidine 5'-monophosphate_P Source

152. Gly-Glu transport via proton symport (extracellular to cytosol) (r_4437)
   H+ [extracellular] + Gly-Glu [extracellular] <=> H+ [cytoplasm] + Gly-Glu [cytoplasm]
   Genes: DAL5 or PTR2
   Note: added after the Biolog update (PR #149); Gly-Glu_N Source

153. 23cGMP transport via diffusion (extracellular to periplasm) (r_4443)
   2',3'-cyclic GMP [extracellular] <=> 2',3'-cyclic GMP [cytoplasm]
   Note: added after the Biolog update (PR #149); seed:rxn07927;2',3'-cyclic GMP_P Source

154. D-Glycerate 2-phosphate transport in/out via proton symport (r_4444)
   H+ [extracellular] + 2-phospho-D-glyceric acid [extracellular] <=> 2-phospho-D-glyceric acid [cytoplasm] + H+ [cytoplasm]
   Note: added after the Biolog update (PR #149); seed:rxn05474;2-phospho-D-glyceric acid_P Source

155. 3-Phospho-D-glycerate transport in/out via proton symport (r_4445)
   H+ [extracellular] + 3-phosphonato-D-glycerate(3-) [extracellular] <=> 3-phosphonato-D-glycerate(3-) [cytoplasm] + H+ [cytoplasm]
   Note: added after the Biolog update (PR #149); seed:rxn05479;3-phosphonato-D-glycerate(3-)_P Source

156. D-glucose 1-phosphate transport via diffusion (r_4446)
   D-glucose 1-phosphate [extracellular] <=> D-glucose 1-phosphate [cytoplasm]
   Note: added after the Biolog update (PR #149); seed:rxn08545;D-glucose 1-phosphate_P Source

157. carbamoyl phosphate nuclear transport via diffusion (r_4447)
   carbamoyl phosphate [extracellular] <=> carbamoyl phosphate [cytoplasm]
   Note: added after the Biolog update (PR #149); seed:rxn09823;carbamoyl phosphate_P Source

158. Met-Ala transport via proton symport (extracellular to cytosol) (r_4448)
   H+ [extracellular] + Met-Ala [extracellular] <=> H+ [cytoplasm] + Met-Ala [cytoplasm]
   Genes: DAL5 or PTR2
   Note: added after the Biolog update (PR #149); Met-Ala_N Source

159. O-Phospho-L-serine transport in via proton symport (r_4450)
   H+ [extracellular] + 3-phospho-serine [extracellular] <=> 3-phospho-serine [cytoplasm] + H+ [cytoplasm]
   Note: added after the Biolog update (PR #149); seed:rxn05640;3-phospho-serine_P Source

160. GMP transport via proton symport (r_4451)
   H+ [extracellular] + GMP [extracellular] <=> GMP [cytoplasm] + H+ [cytoplasm]
   Note: added after the Biolog update (PR #149); seed:rxn05471;GMP_P Source

161. myo-inositol phosphate transport via diffusion (extracellular to periplasm) (r_4452)
   myo-inositol hexakisphosphate [extracellular] <=> myo-inositol hexakisphosphate [cytoplasm]
   Note: added after the Biolog update (PR #149); seed:rxn08925;myo-inositol hexakisphosphate_P Source

162. D-glucose 6-phosphate transport (r_4453)
   D-glucose 6-phosphate [extracellular] <=> D-glucose 6-phosphate [cytoplasm]
   Note: added after the Biolog update (PR #149); bigg:G6Ptex;D-glucose 6-phosphate_P Source | MetaNetX ID curated (PR #220)

163. UMP transport (r_4454)
   UMP [extracellular] <=> UMP [cytoplasm]
   Note: added after the Biolog update (PR #149); rhea:27926;UMP_P Source

164. Phosphoenolpyruvate transport in via proton symport (r_4455)
   H+ [extracellular] + phosphoenolpyruvate [extracellular] <=> H+ [cytoplasm] + phosphoenolpyruvate [cytoplasm]
   Note: added after the Biolog update (PR #149); seed:rxn05630;phosphoenolpyruvate_P Source

165. Mannose 6-phosphate transport via diffusion (extracellular to periplasm) (r_4456)
   D-mannose 6-phosphate [extracellular] <=> D-mannose 6-phosphate [cytoplasm]
   Note: added after the Biolog update (PR #149); seed:rxn08880;D-mannose 6-phosphate_P Source

166. O-Phosphoryl-Ethanolamine transport in via proton symport (r_4457)
   H+ [extracellular] + O-phosphoethanolamine [extracellular] <=> H+ [cytoplasm] + O-phosphoethanolamine [cytoplasm]
   Genes: DNF2
   Note: added after the Biolog update (PR #149); seed:rxn05716;O-phosphoethanolamine_P Source

167. 6-Phospho-D-gluconate transport in/out via proton symport (r_4458)
   H+ [extracellular] + 6-phospho-D-gluconate [extracellular] <=> 6-phospho-D-gluconate [cytoplasm] + H+ [cytoplasm]
   Note: added after the Biolog update (PR #149); seed:rxn05482;6-phospho-D-gluconate_P Source

168. MAN1P transport in/out via proton symport (r_4459)
   H+ [extracellular] + D-mannose 1-phosphate [extracellular] <=> D-mannose 1-phosphate [cytoplasm] + H+ [cytoplasm]
   Note: added after the Biolog update (PR #149); seed:rxn05609;D-mannose 1-phosphate_P Source

169. Pyrophosphate transport in via proton symport (r_4460)
   2 H+ [extracellular] + diphosphate [extracellular] <=> diphosphate [cytoplasm] + 2 H+ [cytoplasm]
   Note: added after the Biolog update (PR #149); seed:rxn11395;diphosphate_P Source

170. Choline phosphate intracellular transport (r_4461)
   choline phosphate [extracellular] <=> choline phosphate [cytoplasm]
   Note: added after the Biolog update (PR #149); choline phosphate_P Source

171. thiosulfate transport (r_4462)
   thiosulfate [extracellular] <=> thiosulfate [cytoplasm]
   Note: added after the Biolog update (PR #149); rhea:32807;thiosulfate_S Source

172. AMP transport in/out via proton symport (r_4463)
   H+ [extracellular] + AMP [extracellular] <=> AMP [cytoplasm] + H+ [cytoplasm]
   Note: added after the Biolog update (PR #149); seed:rxn05497;AMP_P Source

173. 23cAMP transport via diffusion (extracellular to periplasm) (r_4464)
   2',3'-cyclic AMP [extracellular] <=> 2',3'-cyclic AMP [cytoplasm]
   Note: added after the Biolog update (PR #149); seed:rxn07925;2',3'-cyclic AMP_P Source

174. Adenosine- 2'-Monophosphate transport in via proton symport (r_4465)
   H+ [extracellular] + adenosine 2'-phosphate [extracellular] <=> adenosine 2'-phosphate [cytoplasm] + H+ [cytoplasm]
   Note: added after the Biolog update (PR #149); seed:rxn05721;CMP_P Source

175. CMP transport in/out via proton symport (r_4466)
   H+ [extracellular] + CMP [extracellular] <=> CMP [cytoplasm] + H+ [cytoplasm]
   Note: added after the Biolog update (PR #149); seed:rxn05525;CMP_P Source

176. D-glucosamine transport via diffusion (extracellular to periplasm) (r_4467)
   D-Glucosamine [extracellular] <=> D-Glucosamine [cytoplasm]
   Note: added after the Biolog update (PR #149); seed:rxn08593;D-Glucosamine_C Source

177. 2-deoxy-D-ribose transport (r_4468)
   2-deoxy-D-ribose [extracellular] <=> 2-deoxy-D-ribose [cytoplasm]
   Genes: HXT7 or HXT4
   Note: added after the Biolog update (PR #149); 2-deoxy-D-ribose_C Source

178. Dihydroxyacetone transport via facilitated diffusion (r_4470)
   glycerone [extracellular] <=> glycerone [cytoplasm]
   Note: added after the Biolog update (PR #149); seed:rxn05532;glycerone_C Source

179. Ala-Leu transport via proton symport (extracellular to cytosol) (r_4471)
   H+ [extracellular] + Ala-Leu [extracellular] <=> H+ [cytoplasm] + Ala-Leu [cytoplasm]
   Genes: DAL5 or PTR2
   Note: added after the Biolog update (PR #149); Ala-Leu_N Source

180. L-alanylglycine transport via proton antiport (r_4473)
   H+ [extracellular] + Ala-Gly [extracellular] <=> H+ [cytoplasm] + Ala-Gly [cytoplasm]
   Genes: DAL5 or PTR2
   Note: added after the Biolog update (PR #149); seed:rxn12625;Ala-Gly_N Source

181. N-acetyl-L-glutamate transport (r_4475)
   N-acetyl-L-glutamate [extracellular] <=> N-acetyl-L-glutamate [cytoplasm]
   Note: added after the Biolog update (PR #149); N-acetyl-L-glutamate_N Source

182. Lipoamide transport via proton symport (r_4477)
   H+ [extracellular] + lipoamide [extracellular] <=> H+ [cytoplasm] + lipoamide [cytoplasm]
   Note: added after the Biolog update (PR #149); seed:rxn12577;lipoamide_S Source

183. L-methionine S-oxide transport via diffusion (extracellular) (r_4478)
   L-Methionine S-oxide [extracellular] <=> L-Methionine S-oxide [cytoplasm]
   Note: added after the Biolog update (PR #149); seed:rxn08915;L-Methionine S-oxide_S Source

184. Cysteamine transport via proton antiport (r_4480)
   H+ [extracellular] + cysteamine [extracellular] <=> H+ [cytoplasm] + cysteamine [cytoplasm]
   Note: added after the Biolog update (PR #149); seed:rxn12622;cysteamine S-phosphate_P Source

185. Ca(2+) transport (r_4587)
   H+ [extracellular] + Ca(2+) [extracellular] <=> H+ [cytoplasm] + Ca(2+) [cytoplasm]
   Genes: SMF1
   Note: added for BiomassUpdate (PR #174)

186. chloride transport (r_4588)
   chloride [extracellular] <=> chloride [cytoplasm]
   Genes: BOR1
   Note: added for BiomassUpdate (PR #174)

187. Cu2(+) transport (r_4589)
   H+ [extracellular] + Cu2(+) [extracellular] <=> H+ [cytoplasm] + Cu2(+) [cytoplasm]
   Genes: SMF1
   Note: added for BiomassUpdate (PR #174)

188. Mn(2+) transport (r_4590)
   H+ [extracellular] + Mn(2+) [extracellular] <=> H+ [cytoplasm] + Mn(2+) [cytoplasm]
   Genes: ALR1
   Note: added for BiomassUpdate (PR #174)

189. Zn(2+) transport (r_4591)
   H+ [extracellular] + Zn(2+) [extracellular] <=> H+ [cytoplasm] + Zn(2+) [cytoplasm]
   Genes: ZRT1 or ZRT2
   Note: added for BiomassUpdate (PR #174)

190. Mg(2+) transport (r_4592)
   H+ [extracellular] + Mg(2+) [extracellular] <=> H+ [cytoplasm] + Mg(2+) [cytoplasm]
   Genes: HIP1 or ALR1
   Note: added for BiomassUpdate (PR #174)

191. ethyl hexanoate transport (r_4639)
   ethyl hexanoate [cytoplasm] <=> ethyl hexanoate [extracellular]
   Note: added for FA ester pathways (PR #190)

192. ethyl octanoate transport (r_4640)
   ethyl octanoate [cytoplasm] <=> ethyl octanoate [extracellular]
   Note: added for FA ester pathways (PR #190)

193. ethyl butanoate transport (r_4641)
   ethyl butanoate [cytoplasm] <=> ethyl butanoate [extracellular]
   Note: added for FA ester pathways (PR #190)

194. hexyl acetate transport (r_4642)
   hexyl acetate [cytoplasm] => hexyl acetate [extracellular]
   Note: added for FA ester pathways (PR #190)

195. ethyl decanoate transport (r_4643)
   ethyl decanoate [cytoplasm] => ethyl decanoate [extracellular]
   Note: added for FA ester pathways (PR #190)

196. propanal transport, cytosol (r_4656)
   propanal [cytoplasm] <=> propanal [extracellular]
   Note: added for FA ester pathways (PR #190)

197. 1-propyl alcohol transport, cytosol (r_4657)
   propanol [cytoplasm] <=> propanol [extracellular]
   Note: added for FA ester pathways (PR #190)

198. methional transport, cytosol (r_4665)
   methional [cytoplasm] <=> methional [extracellular]
   Note: added for FA ester pathways (PR #190)

199. methionol transport, cytosol (r_4666)
   methionol [cytoplasm] <=> methionol [extracellular]
   Note: added for FA ester pathways (PR #190)

200. (4-hydroxyphenyl)acetaldehyde transport, cytosol (r_4674)
   (4-hydroxyphenyl)acetaldehyde [cytoplasm] <=> (4-hydroxyphenyl)acetaldehyde [extracellular]
   Note: added for FA ester pathways (PR #190)

201. tyrosol transport, cytosol (r_4675)
   tyrosol [cytoplasm] <=> tyrosol [extracellular]
   Note: added for FA ester pathways (PR #190)

202. tyrosyl acetate transport (r_4688)
   tyrosyl acetate [cytoplasm] => tyrosyl acetate [extracellular]
   Note: added for FA ester pathways (PR #190)

203. methionyl acetate transport (r_4691)
   methionyl acetate [cytoplasm] => methionyl acetate [extracellular]
   Note: added for FA ester pathways (PR #190)

204. propyl acetate transport (r_4694)
   propyl acetate [cytoplasm] => propyl acetate [extracellular]
   Note: added for FA ester pathways (PR #190)

205. ethyl-(2S)-lactate transport (r_4726)
   ethyl (2S)-lactate [cytoplasm] <=> ethyl (2S)-lactate [extracellular]
   Note: Volatile esters and polyphosphate curation (PR #337)

206. ethyl-(2R)-lactate transport (r_4728)
   ethyl (2R)-lactate [cytoplasm] <=> ethyl (2R)-lactate [extracellular]
   Note: Volatile esters and polyphosphate curation (PR #337)

207. diethyl-succinate transport (r_4730)
   diethyl succinate [cytoplasm] <=> diethyl succinate [extracellular]
   Note: Volatile esters and polyphosphate curation (PR #337)

208. monoethyl-succinate transport (r_4732)
   monoethyl succinate [cytoplasm] <=> monoethyl succinate [extracellular]
   Note: Volatile esters and polyphosphate curation (PR #337)

209. ethyl-benzoate transport (r_4734)
   ethyl benzoate [cytoplasm] <=> ethyl benzoate [extracellular]
   Note: Volatile esters and polyphosphate curation (PR #337)

210. ethyl-pyruvate transport (r_4736)
   ethyl pyruvate [cytoplasm] <=> ethyl pyruvate [extracellular]
   Note: Volatile esters and polyphosphate curation (PR #337)

211. benzyl-acetate transport (r_4738)
   benzyl acetate [cytoplasm] <=> benzyl acetate [extracellular]
   Note: Volatile esters and polyphosphate curation (PR #337)

212. ethyl-isobutyrate transport (r_4740)
   ethyl isobutyrate [cytoplasm] <=> ethyl isobutyrate [extracellular]
   Note: Volatile esters and polyphosphate curation (PR #337)

213. ethyl-2-methylbutyrate transport (r_4742)
   ethyl 2-methylbutyrate [cytoplasm] <=> ethyl 2-methylbutyrate [extracellular]
   Note: Volatile esters and polyphosphate curation (PR #337)